Ubiquinone biosynthesis in Acinetobacter baumannii strain 470.3356
Subsystem of iCN718 strain model 470.3356, a genome-scale metabolic model of Acinetobacter baumannii strain 470.3356. It holds 16 reactions and 8 genes.

1. Isochorismate synthase (ICHORS), EC 5.4.4.2
   Chorismate <-> Isochorismate  (cytosol)
   Genes: ABAYE1104

2. 2 succinyl 6 hydroxy 2 4 cyclohexadiene 1 carboxylate synthase (2S6HCCi), EC 2.2.1.9, 2.5.1.64, 4.1.1.71
   2-Oxoglutarate + H+ + Isochorismate -> 2-Succinyl-6-hydroxy-2,4-cyclohexadiene-1-carboxylate + CO2 + Pyruvate  (cytosol)

3. O-succinylbenzoate-CoA synthase (SUCBZS), EC 4.2.1.113
   2-Succinyl-6-hydroxy-2,4-cyclohexadiene-1-carboxylate -> H2O + O-Succinylbenzoate  (cytosol)

4. O-succinylbenzoate-CoA ligase (SUCBZL), EC 6.2.1.26
   ATP C10H12N5O13P3 + CoA + O-Succinylbenzoate -> AMP C10H12N5O7P + Diphosphate + O-Succinylbenzoyl-CoA  (cytosol)

5. Naphthoate synthase (NPHS), EC 4.1.3.36
   O-Succinylbenzoyl-CoA -> CoA + 1,4-Dihydroxy-2-naphthoate  (cytosol)

6. 1,4-dihydroxy-2-naphthoate octaprenyltransferase (DHNAOT)
   1,4-Dihydroxy-2-naphthoate + All-trans-Octaprenyl diphosphate -> 2-Demethylmenaquinone 8 + CO2 + H+ + Diphosphate  (cytosol)
   Genes: ABAYE1128

7. S-adenosylmethione:2-demthylmenaquinone methyltransferase (menaquinone 8) (AMMQT8)
   2-Demethylmenaquinone 8 + S-Adenosyl-L-methionine + H+ -> S-Adenosyl-L-homocysteine + Menaquinol 8  (cytosol)
   Genes: ABAYE3424

8. 2-octaprenyl-6-hydroxyphenol methylase (OHPHM), EC 2.1.1.222
   2-Octaprenyl-6-hydroxyphenol + S-Adenosyl-L-methionine <-> 2-Octaprenyl-6-methoxyphenol + S-Adenosyl-L-homocysteine + H+  (cytosol)
   Genes: ABAYE3834

9. 2-octaprenyl-6-methoxyphenol hydroxylase (OMPHHX)
   2-Octaprenyl-6-methoxyphenol + 0.5 O2 -> 2-Octaprenyl-6-methoxy-1,4-benzoquinol  (cytosol)
   Genes: ABAYE2678

10. 2-Octaprenyl-6-methoxy-benzoquinol methylase (OMBZLM), EC 2.1.1.201
   2-Octaprenyl-6-methoxy-1,4-benzoquinol + S-Adenosyl-L-methionine -> 2-Octaprenyl-3-methyl-6-methoxy- 1,4-benzoquinol + S-Adenosyl-L-homocysteine + H+  (cytosol)
   Genes: ABAYE3424

11. 2-Octaprenyl-3-methyl-6-methoxy-1,4-benzoquinol hydroxylase (anaerobic) (OMMBLHX3)
   2-Octaprenyl-3-methyl-6-methoxy- 1,4-benzoquinol + 2 ATP C10H12N5O13P3 + 3 H2O + NAD+ <-> 2-Octaprenyl-3-methyl-5-hydroxy-6-methoxy-1,4-benzoquinol + 2 ADP C10H12N5O10P2 + 3 H+ + NADH + 2 Phosphate  (cytosol)
   Genes: ABAYE1427

12. 3-Dimethylubiquinonol 3-methyltransferase (DMQMT), EC 2.1.1.64
   2-Octaprenyl-3-methyl-5-hydroxy-6-methoxy-1,4-benzoquinol + S-Adenosyl-L-methionine -> S-Adenosyl-L-homocysteine + H+ + Ubiquinol-8  (cytosol)
   Genes: ABAYE3834

13. Chorismate pyruvate lyase (CHRPL), EC 4.1.3.40
   Chorismate <-> 4-Hydroxybenzoate + Pyruvate  (cytosol)
   Genes: ABAYE1127

14. Hydroxybenzoate octaprenyltransferase (HBZOPT), EC 2.5.1.39
   4-Hydroxybenzoate + All-trans-Octaprenyl diphosphate -> 3-Octaprenyl-4-hydroxybenzoate + Diphosphate  (cytosol)
   Genes: ABAYE1128

15. 2-Octaprenylphenol hydroxylase (OPHHX)
   2-Octaprenylphenol + 0.5 O2 -> 2-Octaprenyl-6-hydroxyphenol  (cytosol)
   Genes: ABAYE3426

16. URFGTT, EC 2.1.1.163, 2.1.1.201
   2-Octaprenyl-6-methoxy-1,4-benzoquinone + S-Adenosyl-L-methionine -> 2-Octaprenyl-3-methyl-6-methoxy-1,4-benzoquinone + S-Adenosyl-L-homocysteine + H+  (cytosol)
   Genes: ABAYE3424

Genes: ABAYE1104, ABAYE1127, ABAYE1128, ABAYE3426, ABAYE3834, ABAYE2678, ABAYE3424, ABAYE1427